Toluene degradation in an organism or community that the file does not name
Subsystem of 699034.5.PATRIC.KEGGprot.bhi (csbl/cdifficile_diet_interactions), a genome-scale metabolic model of an organism or community that the file does not name. It holds 7 reactions and 4 genes.
The model file names no subsystems; reactions are grouped by the subsystem or pathway that their identifiers have in BiGG, VMH, KEGG or MetaCyc, so a group may be only a fragment of its pathway.
Gene identifiers with a prefix, such as pdx:Psed_0821, appear to be sequence matches in KEGG and can belong to other species.

reaction | equation | compartment | EC | gene rule | PMID
4-Methylmuconolactone lyase (decyclizing) | 4-Methylmuconolactone => H+ + 3-Methyl-cis,cis-muconate | cytosol | 5.5.1.1, 5.5.1.7 | pdx:Psed_0821 | -
muconate cycloisomerase | 3-Methyl-cis,cis-muconate + H+ <=> 3-Methylmuconolactone | cytosol | 5.5.1.1 | pdx:Psed_0821 | -
Dienelactone Hydrolase | 2-Chloro-5-methyl-cis-dienelactone + H2O <=> 2-Chloro-5-methylmaleylacetate + H+ | cytosol | 3.1.1.45 | pla:Plav_2252 or mgy:MGMSRv2__3679 | -
Dienelactone Hydrolase | 3-Chloro-2-methylmaleylacetate + H+ => 3-Chloro-2-methyldienelactone + H2O | cytosol | 3.1.1.45 | pla:Plav_2252 or mgy:MGMSRv2__3679 | -
Toluene,NADPH:oxogen oxidoreductase (2-hydroxylating) | Toluol + NADPH + O2 + H+ => o-Cresol + H2O + NADP | cytosol | 1.14.13.7 | marj:MARI_05380 | -
o-Cresol,NADPH:oxogen oxidoreductase (2-hydroxylating) | NADPH + O2 + H+ + o-Cresol => 3-Methylcatechol + H2O + NADP | cytosol | 1.14.13.7 | marj:MARI_05380 | -
4-Hydroxybenzaldehyde:NADP+ oxidoreductase | H2O + NADP + p-Hydroxybenzaldehyde <=> NADPH + 2 H+ + 4-Hydroxybenzoate | cytosol | 1.2.1.7 | - | -